1660.0 (lanl/friendlyNets): Glycolysis / Gluconeogenesis
Organism: Schaalia odontolytica
14 reactions and 17 genes.
The model file names no subsystems; reactions are grouped by the subsystem or pathway that their identifiers have in BiGG, VMH, KEGG or MetaCyc, so a group may be only a fragment of its pathway.

1. D-Glyceraldehyde-3-phosphate:NAD+ oxidoreductase(phosphorylating), EC 1.2.1.12, 1.2.1.59
   NAD + Phosphate + Glyceraldehyde3-phosphate ⇌ 1,3-Bisphospho-D-glycerate + NADH + H+  (cytosol)
   Genes: WP_034466827.1

2. ATP:3-phospho-D-glycerate 1-phosphotransferase, EC 2.7.2.3
   ATP + 3-Phosphoglycerate ⇌ ADP + 1,3-Bisphospho-D-glycerate  (cytosol)
   Genes: WP_060567320.1

3. GTP:oxaloacetate carboxy-lyase (adding GTP;phosphoenolpyruvate-forming), EC 4.1.1.32
   Oxaloacetate + GTP → CO2 + GDP + Phosphoenolpyruvate  (cytosol)
   Genes: WP_060565882.1

4. 2-phospho-D-glycerate hydro-lyase (phosphoenolpyruvate-forming), EC 4.2.1.11
   2-Phospho-D-glycerate ⇌ H2O + Phosphoenolpyruvate  (cytosol)
   Genes: WP_241772508.1

5. beta-D-Glucose 6-phosphate ketol-isomerase, EC 5.3.1.9
   beta-D-Glucose 6-phosphate ⇌ D-fructose-6-phosphate  (cytosol)
   Genes: WP_060565718.1

6. (S)-Lactate:NAD+ oxidoreductase, EC 1.1.1.27
   NAD + L-Lactate ⇌ NADH + Pyruvate + H+  (cytosol)
   Genes: WP_007587840.1

7. ATP:pyruvate 2-O-phosphotransferase, EC 2.7.1.40
   ATP + Pyruvate → ADP + Phosphoenolpyruvate + H+  (cytosol)
   Genes: WP_082632888.1

8. pyruvate:thiamin diphosphate acetaldehydetransferase (decarboxylating), EC 1.2.4.1, 2.2.1.6, 4.1.1.1
   Pyruvate + TPP + H+ → CO2 + 2-Hydroxyethyl-ThPP  (cytosol)
   Genes: (WP_003792759.1 and WP_060567516.1) or WP_060567120.1

9. 2-(alpha-Hydroxyethyl)thiamine diphosphate:lipoamide, EC 1.2.4.1
   Lipoamide + 2-Hydroxyethyl-ThPP ⇌ TPP + S-Acetyldihydrolipoamide  (cytosol)
   Genes: WP_060567120.1

10. acetyl-CoA:enzyme N6-(dihydrolipoyl)lysine S-acetyltransferase, EC 2.3.1.12
   Acetyl-CoA + Dihydrolipoamide ⇌ CoA + S-Acetyldihydrolipoamide  (cytosol)
   Genes: WP_060567247.1

11. D-glyceraldehyde-3-phosphate aldose-ketose-isomerase, EC 5.3.1.1
   Glyceraldehyde3-phosphate ⇌ Glycerone-phosphate  (cytosol)
   Genes: WP_060567319.1 or WP_060566544.1

12. 2-Phospho-D-glycerate 2,3-phosphomutase, EC 5.4.2.1, 5.4.2.11, 5.4.2.12
   2-Phospho-D-glycerate ⇌ 3-Phosphoglycerate  (cytosol)
   Genes: WP_048672469.1

13. Ethanol:NAD+ oxidoreductase, EC 1.1.1.1, 1.1.1.71
   Ethanol + NAD ⇌ NADH + H+ + Acetaldehyde  (cytosol)
   Genes: WP_060566547.1 or WP_060566809.1

14. alpha-D-Glucose 1-phosphate 1,6-phosphomutase, EC 5.4.2.2, 5.4.2.5
   Glucose-1-phosphate ⇌ D-glucose-6-phosphate  (cytosol)
   Genes: WP_060565926.1

Genes: WP_060567120.1, WP_082632888.1, WP_034466827.1, WP_060565882.1, WP_060565718.1, WP_007587840.1, WP_060567319.1, WP_060566544.1, WP_060567247.1, WP_060567320.1, WP_048672469.1, WP_060566547.1, WP_060566809.1, WP_003792759.1, WP_060567516.1, WP_241772508.1, WP_060565926.1